One subsystem of 1196190.3 (emmamglass/PATHGENN), a genome-scale metabolic model of Listeria monocytogenes serotype 1/2a str. 10-1047: 4 reactions and 7 genes.
The model file names no subsystems; reactions are grouped by the subsystem or pathway that their identifiers have in BiGG, VMH, KEGG or MetaCyc, so a group may be only a fragment of its pathway.
Gene identifiers with a prefix, such as rrs:RoseRS_2559, appear to be sequence matches in KEGG and can belong to other species.

reaction | equation | compartment | EC | gene rule | PMID
ALAR | L-Alanine <-> D-Alanine | cytosol | 5.1.1.1 | rrs:RoseRS_2559 or lmn:LM5578_0966 | -
D-Alanine:poly(ribitol phosphate) ligase (AMP-forming) | (Ribitol phosphate)n + ATP + D-Alanine <-> O-D-Alanyl-poly(ribitol phosphate) + PPi + AMP + H+ | cytosol | 6.1.1.13 | lmo:lmo0972 or lmt:LMRG_02073 | -
D-Alanine Aminotransferase | 2-Oxoglutarate + D-Alanine <-> Pyruvate + D-Glutamate | cytosol | 2.6.1.21 | lmn:LM5578_1766 | -
ALAALAr | ATP + 2 D-Alanine -> ADP + Phosphate + H+ + Ala-Ala | cytosol | 6.3.2.4 | lmn:LM5578_0934 or emt:CPZ25_010890 | -

Genes: rrs:RoseRS_2559, lmn:LM5578_0966, lmo:lmo0972, lmt:LMRG_02073, lmn:LM5578_1766, lmn:LM5578_0934, emt:CPZ25_010890

Subsystem: D-Alanine metabolism